De Novo Triacylglycerol Biosynthesis TG(22:4(7Z,10Z,13Z,16Z)/18:4(6Z,9Z,12Z,15Z)/22:5(4Z,7Z,10Z,13Z,16Z)) (SMP0173921)

Organism: Rattus norvegicus
Category: Metabolite Pathway / Metabolic
Propagated by homology from SMP0025397

Reactions among these elements:
1. Dihydroxyacetone phosphate + NADH => Glycerol 3-phosphate + NAD; catalyst: Glycerol-3-phosphate dehydrogenase [NAD(+)], cytoplasmic
2. Adrenoyl-CoA + Glycerol 3-phosphate => Coenzyme A + LysoPA(22:4(7Z,10Z,13Z,16Z)/0:0); catalyst: Glycerol-3-phosphate acyltransferase (Gpat2)
3. LysoPA(22:4(7Z,10Z,13Z,16Z)/0:0) + Stearidonoyl-CoA => Coenzyme A + PA(22:4(7Z,10Z,13Z,16Z)/18:4(6Z,9Z,12Z,15Z)); catalyst: 1-Acyl-sn-glycerol-3-phosphate acyltransferase
4. PA(22:4(7Z,10Z,13Z,16Z)/18:4(6Z,9Z,12Z,15Z)) + Water => DG(22:4(7Z,10Z,13Z,16Z)/18:4(6Z,9Z,12Z,15Z)/0:0) + Phosphate; catalyst: Phosphatidate phosphatase
5. DG(22:4(7Z,10Z,13Z,16Z)/18:4(6Z,9Z,12Z,15Z)/0:0) + Osbondoyl-CoA => TG(22:4(7Z,10Z,13Z,16Z)/18:4(6Z,9Z,12Z,15Z)/22:5(4Z,7Z,10Z,13Z,16Z)) + Coenzyme A; catalyst: Diacylglycerol O-acyltransferase

Proteins:
Glycerol-3-phosphate dehydrogenase [NAD(+)], cytoplasmic (Gpd1, Q5I0F4)

Metabolites:
Adrenoyl-CoA; DG(22:4(7Z,10Z,13Z,16Z)/18:4(6Z,9Z,12Z,15Z)/0:0); Dihydroxyacetone phosphate; Glycerol 3-phosphate; LysoPA(22:4(7Z,10Z,13Z,16Z)/0:0); NAD; NADH; Osbondoyl-CoA; PA(22:4(7Z,10Z,13Z,16Z)/18:4(6Z,9Z,12Z,15Z)); Stearidonoyl-CoA; TG(22:4(7Z,10Z,13Z,16Z)/18:4(6Z,9Z,12Z,15Z)/22:5(4Z,7Z,10Z,13Z,16Z))

Summary:
A triglyceride (TG, triacylglycerol, TAG, or triacylglyceride) is an ester derived from glycerol and three fatty acids. Triglycerides are the main constituents of body fat in humans and other animals, as well as vegetable fat. They are also present in the blood to enable the bidirectional transference of adipose fat and blood glucose from the liver, and are a major component of human skin oils. (Wikipedia) De novo biosynthesis of triglycerides is also known as the phosphatidic acid pathway, and it is mainly associated with the liver and adipose tissue. All membrane-localized enzymes are coloured dark green in the image. First, dihydroxyacetone phosphate (or glycerone phosphate) from glycolysis is used by the cytosolic enzyme glycerol-3-phosphate dehydrogenase [NAD(+)] to synthesize sn-glycerol 3-phosphate. Second, the mitochondrial outer membrane enzyme glycerol-3-phosphate acyltransferase esterifies an acyl-group to the sn-1 position of sn-glycerol 3-phosphate to form 1-acyl-sn-glycerol 3-phosphate (lysophosphatidic acid or LPA). The next three steps are localized to the endoplasmic reticulum membrane. The enzyme 1-acyl-sn-glycerol-3-phosphate acyltransferase converts LPA into phosphatidic acid (1,2-diacyl-sn-glycerol 3-phosphate) by esterifying an acyl-group to the sn-2 position of the glycerol backbone. Next, magnesium-dependent phosphatidate phosphatase catalyzes the conversion of phosphatidic acid into diacylglycerol. Last, the enzyme diacylglycerol O-acyltransferase synthesizes triacylglycerol from diacylglycerol and a fatty acyl-CoA.

References:
PMID 15057822, PMID 22673903